MetaCyc:ornithine-citrulline shuttle in an organism or community that the file does not name
Subsystem of Model Exported from COBRA Toolbox (emilpaulitz/PCM), a genome-scale metabolic model of an organism or community that the file does not name. It holds 3 reactions and 8 genes.

- L-Ornithine + Carbamoyl phosphate <-> Orthophosphate + L-Citrulline in the chloroplast. Carbamoyl-phosphate:L-ornithine carbamoyltransferase (EC 2.1.3.3), encoded by lcl_JACBKZ010000009.1_prot_KAF5943014.1_1614.
- H2O, water + 2 Adenosine 5-triphosphate + Glutamine + Bicarbonate -> 2 Adenosine 5-diphosphate + Orthophosphate + Glutamate + 2 H+, proton + Carbamoyl phosphate in the chloroplast. CBP synthase (EC 6.3.5.5), encoded by lcl_JACBKZ010000003.1_prot_KAF5954104.1_819 and At3g27740.
- Adenosine 5-triphosphate + Ammonia + Glutamate -> Adenosine 5-diphosphate + Orthophosphate + Glutamine + H+, proton in the chloroplast. Gln synthetase (EC 6.3.1.2), encoded by HYC85_012872 or lcl_JACBKZ010000001.1_prot_KAF5960393.1_1477 or lcl_JACBKZ010000002.1_prot_KAF5957978.1_1770 or lcl_JACBKZ010000005.1_prot_KAF5950879.1_1643 or lcl_JACBKZ010000014.1_prot_KAF5934261.1_2768.

Genes: lcl_JACBKZ010000009.1_prot_KAF5943014.1_1614, lcl_JACBKZ010000003.1_prot_KAF5954104.1_819, At3g27740, HYC85_012872, lcl_JACBKZ010000001.1_prot_KAF5960393.1_1477, lcl_JACBKZ010000002.1_prot_KAF5957978.1_1770, lcl_JACBKZ010000005.1_prot_KAF5950879.1_1643, lcl_JACBKZ010000014.1_prot_KAF5934261.1_2768